Phenylalanine, tyrosine and tryptophan biosynthesis in an organism or community that the file does not name
Subsystem of GCF_009876345.1 (pascalaldo/bigg_models_data), a genome-scale metabolic model of an organism or community that the file does not name. It holds 4 reactions and 4 genes.
The model file names no subsystems; reactions are grouped by the subsystem or pathway that their identifiers have in BiGG, VMH, KEGG or MetaCyc, so a group may be only a fragment of its pathway.

reaction | equation | compartment | EC | gene rule | PMID
ANS2: Anthranilate synthase 2 | Chorismate + Ammonium => Anthranilate + H2O + H+ + Pyruvate | cytosol | 4.1.3.27 | CLOINNGCF_009876345_05795 and CLOINNGCF_009876345_05800 | -
ARNO | L-Arogenate + Nicotinamide adenine dinucleotide => CO2 + H+ + Nicotinamide adenine dinucleotide - reduced + L-Tyrosine | cytosol | - | CLOINNGCF_009876345_09600 | -
AROH: L-Arogenate hydro-lyase | L-Arogenate => CO2 + H2O + L-Phenylalanine | cytosol | 4.2.1.51, 4.2.1.91 | CLOINNGCF_009876345_09575 | -
C4HP | 3-(4-Hydroxyphenyl)pyruvate + H+ <=> 4-Hydroxyphenylacetaldehyde + CO2 | cytosol | - | - | -

Genes: CLOINNGCF_009876345_05795, CLOINNGCF_009876345_05800, CLOINNGCF_009876345_09600, CLOINNGCF_009876345_09575